# Phenylalanine metabolism - Cobetia sp. cqz5-12
KEGG pathway cobc00360
Organism: Cobetia sp. cqz5-12 (Prokaryotes > Bacteria > other Gammaproteobacteria > Cobetia)
The steps and any description are KEGG's general ones. This genome's genes are matched to them by orthology.
Only part of this genome's gene assignments is listed here.
Class: Metabolism > Amino acid metabolism

Reactions:
* Phenylpyruvate <=> L-Phenylalanine. L-Phenylalanine + 2-Oxoglutarate <=> Phenylpyruvate + L-Glutamate (R00694, EC 2.6.1.1, 2.6.1.9). Catalysed by aspartate aminotransferase: F8A90_06510; aspartate aminotransferase: F8A90_12375; histidinol-phosphate aminotransferase: F8A90_00365, F8A90_00920, F8A90_07175.
* D-Phenylalanine => Phenylpyruvate. D-Phenylalanine + H2O + Quinone <=> Phenylpyruvate + Ammonia + Hydroquinone (R01374, EC 1.4.5.1). Catalysed by D-amino-acid dehydrogenase: F8A90_03190, F8A90_12390.
* Phenylpyruvate => 2-Hydroxyphenylacetate. Phenylpyruvate + Oxygen <=> 2-Hydroxyphenylacetate + CO2 (R01372, EC 1.13.11.27). Catalysed by 4-hydroxyphenylpyruvate dioxygenase: hppD (F8A90_12320).
* 2-Phenylacetamide => Phenylacetic acid. 2-Phenylacetamide + H2O <=> Phenylacetic acid + Ammonia (R02540, EC 3.5.1.4). Catalysed by amidase: F8A90_08395.
* L-Phenylalanine => L-Tyrosine. Tetrahydrobiopterin + L-Phenylalanine + Oxygen <=> Dihydrobiopterin + L-Tyrosine + H2O (R01795, EC 1.14.16.1). Catalysed by phenylalanine-4-hydroxylase: F8A90_12365.
